Alternate Carbon, Levulinate Metabolism in an organism or community that the file does not name
Subsystem of 1252 (emmaatlls/git_repository_emma), a genome-scale metabolic model of an organism or community that the file does not name. It holds 6 reactions and 3 genes.
The model file names no subsystems; reactions are grouped by the subsystem or pathway that their identifiers have in BiGG, VMH, KEGG or MetaCyc, so a group may be only a fragment of its pathway.

1. Levulinate CoA ligase (LEVUACOAL)
   4 Oxopentanoate + ATP + CoA → 4 Oxopentanoyl CoA + AMP + Diphosphate  (cytosol)

2. 4 Oxopentanoyl CoA 4 dehydrogenase (NADP) (4OXPTCOADHy)
   4 Oxopentanoyl CoA + H+ + NADPH → 4 Hydroxypentanoyl CoA + NADP+  (cytosol)
   Genes: JKJOLH_02381

3. 4 Hydroxypentanoyl CoA kinase (4HPTNCOAK)
   4 Hydroxypentanoyl CoA + ATP → 4 Phosphooxypentanoyl CoA + ADP + H+  (cytosol)
   Genes: JKJOLH_02050

4. 4 (Phosphooxy pentanoyl CoA mutase (4POPCOAM)
   4 Phosphooxypentanoyl CoA → 3 Pentenoyl CoA + Phosphate  (cytosol)
   Genes: JKJOLH_01382

5. 4 (Phosphooxy pentanoyl CoA mutase (4POPCOAM2)
   3 Pentenoyl CoA ⇌ 2 Pentenoyl CoA  (cytosol)
   Genes: JKJOLH_01382

6. 4 (Phosphooxy pentanoyl CoA mutase (4POPCOAM3)
   2 Pentenoyl CoA + H2O → 3-Hydroxypentoyl-CoA  (cytosol)
   Genes: JKJOLH_01382

Genes: JKJOLH_02050, JKJOLH_02381, JKJOLH_01382